Citrate cycle (TCA cycle) in Buchnera aphidicola subsp. Acyrthosiphon pisum (strain APS)
Subsystem of Path2Models BMID000000141672, a genome-scale metabolic model of Buchnera aphidicola subsp. Acyrthosiphon pisum (strain APS). It holds 9 reactions and 7 genes.
The model assigns no subsystems; reactions are grouped by the KEGG pathway of their KEGG reaction, so a group may be only a fragment of its pathway. Arrows are two-way because the pipeline did not curate directions.

1. pyruvate:thiamin diphosphate acetaldehydetransferase (decarboxylating), EC 1.2.4.1, 2.2.1.6, 4.1.1.1
   H(+) + H(+) + pyruvate + Thiamine diphosphate <-> CO(2) + 2-Hydroxyethyl-ThPP  (intracellular)
   Genes: BU205 or BU225 or BU226 or BU206 or BU207

2. R03270, EC 1.2.4.1
   H(+) + [Dihydrolipoyllysine-residue acetyltransferase] S-acetyldihydrolipoyllysine + Thiamine diphosphate <-> 2-Hydroxyethyl-ThPP + Enzyme N6-(lipoyl)lysine  (intracellular)
   Genes: BU205 or BU206 or BU207

3. enzyme N6-(dihydrolipoyl)lysine:NAD+ oxidoreductase, EC 1.8.1.4
   H(+) + NADH(2-) + Enzyme N6-(lipoyl)lysine <-> dihydrolipoylprotein + NAD(+)  (intracellular)
   Genes: BU207 or BU302 or BU303 or BU205 or BU206

4. acetyl-CoA:enzyme N6-(dihydrolipoyl)lysine S-acetyltransferase, EC 2.3.1.12
   dihydrolipoylprotein + acetyl-CoA(4-) <-> CoA + [Dihydrolipoyllysine-residue acetyltransferase] S-acetyldihydrolipoyllysine  (intracellular)
   Genes: BU206 or BU205 or BU207

5. succinyl-CoA:enzyme N6-(dihydrolipoyl)lysine S-succinyltransferase, EC 2.3.1.61
   dihydrolipoylprotein + succinyl-CoA(5-) <-> CoA + [Dihydrolipoyllysine-residue succinyltransferase] S-succinyldihydrolipoyllysine  (intracellular)
   Genes: BU303 or BU207 or BU302

6. R03316, EC 1.2.4.2
   [Dihydrolipoyllysine-residue succinyltransferase] S-succinyldihydrolipoyllysine + Thiamine diphosphate <-> 3-Carboxy-1-hydroxypropyl-ThPP + Enzyme N6-(lipoyl)lysine  (intracellular)
   Genes: BU302 or BU207 or BU303

7. R00621, EC 1.2.4.2
   2 H(+) + 2-oxoglutarate + Thiamine diphosphate <-> CO(2) + 3-Carboxy-1-hydroxypropyl-ThPP  (intracellular)
   Genes: BU302 or BU207 or BU303

8. pyruvate:ferredoxin 2-oxidoreductase (CoA-acetylating), EC 1.2.7.-, 1.2.7.1
   H(+) + CO(2) + reduced ferredoxin + acetyl-CoA(4-) <-> CoA + oxidized ferredoxin + pyruvate  (intracellular)
   Genes: BU205 or BU206 or BU207

9. 2-oxoglutarate:ferredoxin oxidoreductase (decarboxylating), EC 1.2.7.3
   2 H(+) + CO(2) + 2 reduced ferredoxin + succinyl-CoA(5-) <-> CoA + 2 oxidized ferredoxin + 2-oxoglutarate  (intracellular)
   Genes: BU207 or BU302 or BU303

Genes: BU205, BU225, BU226, BU206, BU207, BU302, BU303